Pentose phosphate pathway in an organism or community that the file does not name
Subsystem of CH8-bin.7 (IdunBurgos/Enrichment_cultures_GEM_analysis), a genome-scale metabolic model of an organism or community that the file does not name. It holds 7 reactions and 8 genes.
The model file names no subsystems; reactions are grouped by the subsystem or pathway that their identifiers have in BiGG, VMH, KEGG or MetaCyc, so a group may be only a fragment of its pathway.

- D-Glucose 6-phosphate <=> Beta D glucose 6 phosphate in the cytosol. Glucose 6 phosphate isomerase (EC 5.1.3.15, 5.3.1.9), encoded by gene47.
- Alpha-D-Ribose 5-phosphate <=> D-Ribulose 5-phosphate in the cytosol. Ribose-5-phosphate isomerase (EC 5.3.1.6), encoded by gene287.
- D-Ribulose 5-phosphate <=> D-Xylulose 5-phosphate in the cytosol. Ribulose 5-phosphate 3-epimerase (EC 5.1.3.1), encoded by gene999.
- Alpha-D-Ribose 5-phosphate + D-Xylulose 5-phosphate <=> Glyceraldehyde 3-phosphate + Sedoheptulose 7-phosphate in the cytosol. Transketolase (EC 2.2.1.1), encoded by gene1207.
- D-Erythrose 4-phosphate + D-Xylulose 5-phosphate <=> D-Fructose 6-phosphate + Glyceraldehyde 3-phosphate in the cytosol. Transketolase (EC 2.2.1.1), encoded by gene1207.
- ATP + Sedoheptulose 7-phosphate => ADP + H+ + Sedoheptulose 1,7-bisphosphate in the cytosol. Phosphofructokinase (s7p) (EC 2.7.1.11), encoded by gene961.
- Sedoheptulose 1,7-bisphosphate <=> Dihydroxyacetone phosphate + D-Erythrose 4-phosphate in the cytosol. Sedoheptulose 1,7-bisphosphate D-glyceraldehyde-3-phosphate-lyase (EC 4.1.2.13), encoded by gene345 or gene547 or gene57.